One subsystem of AGORA2 Pseudomonas aeruginosa M18, a genome-scale metabolic model of Pseudomonas aeruginosa M18, version 2.01: 194 reactions and 79 genes (part 1 of 2).
Reactions are grouped by the subsystem they have in other AGORA2 strains.

1. CDPcholine:1-alkenyl-2-acylglycerol cholinephosphotransferase
   1-Alkenyl-2-acylglycerol + CDPcholine <-> Choline plasmalogen + CMP + H+  (cytoplasm)
   Genes: WP_003158254.1

2. Acetyl-CoA:1-alkyl-sn-glycero-3-phosphate 2-O-acetyltransferase
   1-alkyl-sn-glycerol 3-phosphate(1-) + Acetyl-CoA + H+ <-> 2-Acetyl-1-alkyl-sn-glycero-3-phosphate + CoA  (cytoplasm)
   Genes: PAM18_RS21160

3. 14-methyl-hexa-decanoyl-ACP[acyl-carrier-protein] transferase, EC 2.3.1.180
   14-methyl-hexa-decanoyl-ACP + CoA <-> acyl carrier protein + fa12coa,Anteiso-C17:0 CoA Anteisoheptadecanoyl-CoA  (cytoplasm)
   Genes: PAM18_RS01055 or PAM18_RS10235

4. 2-methylbutanoyl-CoA[acyl-carrier-protein] transferase, EC 2.3.1.180
   2-methylbutanoyl-CoA(4-) + acyl carrier protein <-> 2-methylbutanoyl-ACP,2-methylbutyryl-ACP + CoA  (cytoplasm)
   Genes: PAM18_RS10235 or PAM18_RS01055

5. 12-methyl-tetra-decanoyl-ACP[acyl-carrier-protein] transferase, EC 2.3.1.180
   12-methyl-tetra-decanoyl-ACP + CoA <-> acyl carrier protein + fa4coa,Anteiso-C15:0 CoA Anteisopentadecanoyl-CoA  (cytoplasm)
   Genes: PAM18_RS10235 or PAM18_RS01055

6. 2-methylpropionyl-CoA[acyl-carrier-protein] transferase, EC 2.3.1.180
   acyl carrier protein + isobutyryl-CoA(4-) <-> 2-methylpropionyl-ACP,isobutyryl-ACP + CoA  (cytoplasm)
   Genes: PAM18_RS10235 or PAM18_RS01055

7. 14-methyl-pentadecanoyl-ACP[acyl-carrier-protein] transferase, EC 2.3.1.180
   14-methyl-pentadecanoyl-ACP + CoA <-> acyl carrier protein + fa6coa,Iso-C16:0 CoA Isohexadecanoyl-CoA  (cytoplasm)
   Genes: PAM18_RS10235 or PAM18_RS01055

8. 15-methyl-hexa-decanoyl-ACP[acyl-carrier-protein] transferase, EC 2.3.1.180
   15-methyl-hexa-decanoyl-ACP + CoA <-> acyl carrier protein + fa11coa, Iso-C17:0 CoA Isoheptadecanoyl-CoA  (cytoplasm)
   Genes: PAM18_RS10235 or PAM18_RS01055

9. 13-methyl-tetra-decanoyl-ACP[acyl-carrier-protein] transferase, EC 2.3.1.180
   13-methyl-tetra-decanoyl-ACP + CoA <-> acyl carrier protein + fa3coa,Iso-C15:0 CoA Isopentadecanoyl-CoA  (cytoplasm)
   Genes: PAM18_RS01055 or PAM18_RS10235

10. 12-methyl-tridecanoyl-ACP[acyl-carrier-protein] transferase, EC 2.3.1.180
   12-methyl-tridecanoyl-ACP + CoA <-> acyl carrier protein + fa1coa,Iso-C14:0 CoA Isotetradecanoyl-CoA  (cytoplasm)
   Genes: PAM18_RS01055 or PAM18_RS10235

11. 3-methylbutanoyl-CoA[acyl-carrier-protein] transferase, EC 2.3.1.180
   acyl carrier protein + Isovaleryl-CoA <-> 3-methylbutanoyl-ACP,isovaleryl-ACP + CoA  (cytoplasm)
   Genes: PAM18_RS10235 or PAM18_RS01055

12. hexadecanoyl-ACP[acyl-carrier-protein] transferase, EC 2.3.1.180
   CoA + Palmitoyl-ACP (n-C16:0ACP) <-> acyl carrier protein + Palmitoyl-CoA (n-C16:0CoA)  (cytoplasm)
   Genes: PAM18_RS01055 or PAM18_RS10235

13. stearyl-ACP[acyl-carrier-protein] transferase, EC 2.3.1.180
   CoA + Octadecanoyl-ACP (n-C18:0ACP) <-> acyl carrier protein + Stearoyl-CoA (n-C18:0CoA)  (cytoplasm)
   Genes: PAM18_RS01055 or PAM18_RS10235

14. tetradecanoyl-ACP[acyl-carrier-protein] transferase, EC 2.3.1.180
   CoA + Myristoyl-ACP (n-C14:0ACP) <-> acyl carrier protein + Tetradecanoyl-CoA (n-C14:0CoA)  (cytoplasm)
   Genes: PAM18_RS10235 or PAM18_RS01055

15. myristoyl-1-acylglycerol-3-phosphate O-acyltransferase, EC 2.3.1.51
   1-tetradecanoyl-sn-glycerol 3-phosphate + Tetradecanoyl-CoA (n-C14:0CoA) -> CoA + 1,2-ditetradecanoyl-sn-glycerol 3-phosphate  (cytoplasm)
   Genes: PAM18_RS01805 or WP_014602678.1 or PAM18_RS12895 or PAM18_RS00025 or PAM18_RS22695

16. CDP-diacylglycerol synthetase (n-C14:0), EC 2.7.7.41
   CTP + H+ + 1,2-ditetradecanoyl-sn-glycerol 3-phosphate -> CDP-1,2-ditetradecanoylglycerol + Diphosphate  (cytoplasm)
   Genes: WP_003092388.1 or WP_014602858.1 or PAM18_RS12900 or PAM18_RS06555

17. Phosphatidylglycerol synthase (n-C14:0), EC 2.7.8.5
   CDP-1,2-ditetradecanoylglycerol + Glycerol 3-phosphate -> CMP + H+ + Phosphatidylglycerophosphate (ditetradecanoyl, n-C14:0)  (cytoplasm)
   Genes: PAM18_RS12370 or PAM18_RS12875 or WP_003090349.1

18. phosphatidylglycerol phosphate phosphatase (n-C14:0), EC 3.1.3.27
   H2O + Phosphatidylglycerophosphate (ditetradecanoyl, n-C14:0) -> Phosphatidylglycerol (ditetradecanoyl, n-C14:0) + phosphate  (cytoplasm)
   Genes: WP_003113053.1 or PAM18_RS04530

19. myristoyl-cardiolipin synthase, EC 2.7.8.-
   2 Phosphatidylglycerol (ditetradecanoyl, n-C14:0) <-> cardiolipin (tetratetradecanoyl, n-C14:0) + Glycerol  (cytoplasm)
   Genes: PAM18_RS14805 or PAM18_RS28190 or PAM18_RS27745 or PAM18_RS22635

20. palmitoyl-cardiolipin synthase, EC 2.7.8.-
   2 Phosphatidylglycerol (dihexadecanoyl, n-C16:0) <-> cardiolipin (tetrahexadecanoyl, n-C16:0) + Glycerol  (cytoplasm)
   Genes: PAM18_RS14805 or PAM18_RS28190 or PAM18_RS22635 or PAM18_RS27745

21. stearoyl-cardiolipin synthase, EC 2.7.8.-
   2 Phosphatidylglycerol (dioctadecanoyl, n-C18:0) <-> cardiolipin (tetraoctadecanoyl, n-C18:0) + Glycerol  (cytoplasm)
   Genes: PAM18_RS14805 or PAM18_RS28190 or PAM18_RS22635 or PAM18_RS27745

22. anteisopentadecanoyl-cardiolipin synthase, EC 2.7.8.-
   2 Phosphatidylglycerol (12-methyl-tetradecanoyl, anteiso-C15) <-> cardiolipin (12-methyl-tetradecanoyl, anteiso-C15) + Glycerol  (cytoplasm)
   Genes: PAM18_RS27745 or PAM18_RS22635 or PAM18_RS28190 or PAM18_RS14805

23. anteisoheptadecanoyl-cardiolipin synthase, EC 2.7.8.-
   2 Phosphatidylglycerol (14-methyl-hexadecanoyl, anteiso-C17) <-> cardiolipin (14-methyl-hexadecanoyl, anteiso-C17) + Glycerol  (cytoplasm)
   Genes: PAM18_RS22635 or PAM18_RS27745 or PAM18_RS28190 or PAM18_RS14805

24. isotetradecanoyl-cardiolipin synthase, EC 2.7.8.-
   2 Phosphatidylglycerol (12-methyltridecanoyl, iso-C14) <-> cardiolipin (12-methyl-tridecanoyl, iso-C14) + Glycerol  (cytoplasm)
   Genes: PAM18_RS27745 or PAM18_RS22635 or PAM18_RS28190 or PAM18_RS14805

25. isopentadecanoyl-cardiolipin synthase, EC 2.7.8.-
   2 Phosphatidylglycerol (13-methyltetradecanoyl, iso-C15) <-> cardiolipin (13-methyl-tetradecanoyl, iso-C15) + Glycerol  (cytoplasm)
   Genes: PAM18_RS28190 or PAM18_RS14805 or PAM18_RS22635 or PAM18_RS27745

26. isohexadecanoyl-cardiolipin synthase, EC 2.7.8.-
   2 Phosphatidylglycerol (14-methylpentadecanoyl, iso-C16) <-> cardiolipin (14-methyl-pentadecanoyl, iso-C16) + Glycerol  (cytoplasm)
   Genes: PAM18_RS27745 or PAM18_RS22635 or PAM18_RS14805 or PAM18_RS28190

27. isoheptadecanoyl-cardiolipin synthase, EC 2.7.8.-
   2 Phosphatidylglycerol (15-methyl-hexadecanoyl, iso-C17) <-> cardiolipin (15-methyl-hexadecanoyl, iso-C17) + Glycerol  (cytoplasm)
   Genes: PAM18_RS28190 or PAM18_RS14805 or PAM18_RS27745 or PAM18_RS22635

28. Glycerol Kinase, EC 2.7.1.30
   ATP + Glycerol -> ADP + Glycerol 3-phosphate + H+  (cytoplasm)
   Genes: PAM18_RS07220 or WP_003092168.1 or WP_003122935.1 or WP_003092161.1 or PAM18_RS07235

29. glycerol-3-phosphate acyltransferase (C12:0), EC 2.3.1.15
   Dodecanoyl-ACP (n-C12:0ACP) + Glycerol 3-phosphate -> 1-acyl-sn-glycerol 3-phosphate(2-) + acyl carrier protein  (cytoplasm)
   Genes: PAM18_RS06445 or WP_003085061.1 or (PAM18_RS02945 and PAM18_RS10230)

30. 1-tetradecanoyl-sn-glycerol 3-phosphate O-acyltransferase (n-C12:0), EC 2.3.1.51
   1-acyl-sn-glycerol 3-phosphate(2-) + Dodecanoyl-ACP (n-C12:0ACP) -> acyl carrier protein + 1,2-didodecanoyl-sn-glycerol 3-phosphate  (cytoplasm)
   Genes: WP_014602678.1 or PAM18_RS12895 or PAM18_RS00025 or PAM18_RS22695 or PAM18_RS01805

31. CDP-diacylglycerol synthetase (n-C12:0), EC 2.7.7.41
   CTP + H+ + 1,2-didodecanoyl-sn-glycerol 3-phosphate -> CDP-1,2-didodecanoylglycerol + Diphosphate  (cytoplasm)
   Genes: PAM18_RS06555 or PAM18_RS12900 or WP_014602858.1 or WP_003092388.1

32. Phosphatidylglycerol synthase (n-C12:0), EC 2.7.8.5
   CDP-1,2-didodecanoylglycerol + Glycerol 3-phosphate -> CMP + H+ + Phosphatidylglycerophosphate (didodecanoyl, n-C12:0)  (cytoplasm)
   Genes: WP_003090349.1 or PAM18_RS12370 or PAM18_RS12875

33. phosphatidylglycerol phosphate phosphatase (n-C14:0), EC 3.1.3.27
   H2O + Phosphatidylglycerophosphate (didodecanoyl, n-C12:0) -> Phosphatidylglycerol (didodecanoyl, n-C12:0) + phosphate  (cytoplasm)
   Genes: PAM18_RS04530 or WP_003113053.1

34. Phosphatidylserine syntase (n-C12:0), EC 2.7.8.8
   CDP-1,2-didodecanoylglycerol + L-serine -> CMP + H+ + phosphatidylserine (didodecanoyl, n-C12:0)  (cytoplasm)
   Genes: PAM18_RS24580

35. Phosphatidylserine decarboxylase (n-C12:0), EC 4.1.1.65
   H+ + phosphatidylserine (didodecanoyl, n-C12:0) -> CO2 + phosphatidylethanolamine (didodecanoyl, n-C12:0)  (cytoplasm)
   Genes: PAM18_RS25940

36. Lysophospholipase L1 (2-acylglycerophosphotidate, n-C12:0), EC 3.1.1.5
   1-acyl-sn-glycerol 3-phosphate(2-) + H2O -> laurate + Glycerol 3-phosphate + H+  (cytoplasm)
   Genes: PAM18_RS01545 or WP_003122122.1 or PAM18_RS08555

37. glycerol-3-phosphate acyltransferase (C14:0), EC 2.3.1.15
   Glycerol 3-phosphate + Myristoyl-ACP (n-C14:0ACP) -> 1-tetradecanoyl-sn-glycerol 3-phosphate + acyl carrier protein  (cytoplasm)
   Genes: PAM18_RS06445 or WP_003085061.1 or (PAM18_RS02945 and PAM18_RS10230)

38. 1-tetradecanoyl-sn-glycerol 3-phosphate O-acyltransferase (n-C14:0), EC 2.3.1.51
   1-tetradecanoyl-sn-glycerol 3-phosphate + Myristoyl-ACP (n-C14:0ACP) -> acyl carrier protein + 1,2-ditetradecanoyl-sn-glycerol 3-phosphate  (cytoplasm)
   Genes: PAM18_RS01805 or WP_014602678.1 or PAM18_RS12895 or PAM18_RS00025 or PAM18_RS22695

39. Lysophospholipase L1 (2-acylglycerophosphotidate, n-C14:0), EC 3.1.1.5
   1-tetradecanoyl-sn-glycerol 3-phosphate + H2O -> Glycerol 3-phosphate + H+ + tetradecanoate (n-C14:0)  (cytoplasm)
   Genes: PAM18_RS01545 or WP_003122122.1 or PAM18_RS08555

40. glycerol-3-phosphate acyltransferase (C14:1), EC 2.3.1.15
   Glycerol 3-phosphate + cis-tetradec-7-enoyl-[acyl-carrier protein] (n-C14:1) -> 1-tetradec-7-enoyl-sn-glycerol 3-phosphate + acyl carrier protein  (cytoplasm)
   Genes: WP_003085061.1 or PAM18_RS06445 or (PAM18_RS02945 and PAM18_RS10230)

41. 1-tetradec-7-enoyl-sn-glycerol 3-phosphate O-acyltransferase (n-C14:1), EC 2.3.1.51
   1-tetradec-7-enoyl-sn-glycerol 3-phosphate + cis-tetradec-7-enoyl-[acyl-carrier protein] (n-C14:1) -> acyl carrier protein + 1,2-ditetradec-7-enoyl-sn-glycerol 3-phosphate  (cytoplasm)
   Genes: PAM18_RS01805 or PAM18_RS22695 or PAM18_RS00025 or WP_014602678.1 or PAM18_RS12895

42. CDP-diacylglycerol synthetase (n-C14:1), EC 2.7.7.41
   CTP + H+ + 1,2-ditetradec-7-enoyl-sn-glycerol 3-phosphate -> CDP-1,2-ditetradec-7-enoylglycerol + Diphosphate  (cytoplasm)
   Genes: WP_014602858.1 or PAM18_RS12900 or PAM18_RS06555 or WP_003092388.1

43. Phosphatidylglycerol synthase (n-C14:1), EC 2.7.8.5
   CDP-1,2-ditetradec-7-enoylglycerol + Glycerol 3-phosphate -> CMP + H+ + Phosphatidylglycerophosphate (ditetradec-7-enoyl, n-C14:1)  (cytoplasm)
   Genes: WP_003090349.1 or PAM18_RS12875 or PAM18_RS12370

44. phosphatidylglycerol phosphate phosphatase (n-C14:1), EC 3.1.3.27
   H2O + Phosphatidylglycerophosphate (ditetradec-7-enoyl, n-C14:1) -> Phosphatidylglycerol (ditetradec-7-enoyl, n-C14:1) + phosphate  (cytoplasm)
   Genes: WP_003113053.1 or PAM18_RS04530

45. Phosphatidylserine syntase (n-C14:1), EC 2.7.8.8
   CDP-1,2-ditetradec-7-enoylglycerol + L-serine -> CMP + H+ + phosphatidylserine (ditetradec-7-enoyl, n-C14:1)  (cytoplasm)
   Genes: PAM18_RS24580

46. Phosphatidylserine decarboxylase (n-C14:1), EC 4.1.1.65
   H+ + phosphatidylserine (ditetradec-7-enoyl, n-C14:1) -> CO2 + phosphatidylethanolamine (ditetradec-7-enoyl, n-C14:1)  (cytoplasm)
   Genes: PAM18_RS25940

47. Lysophospholipase L1 (2-acylglycerophosphotidate, n-C14:1), EC 3.1.1.5
   1-tetradec-7-enoyl-sn-glycerol 3-phosphate + H2O -> Glycerol 3-phosphate + H+ + tetradecenoate (n-C14:1)  (cytoplasm)
   Genes: PAM18_RS08555 or WP_003122122.1 or PAM18_RS01545

48. glycerol-3-phosphate acyltransferase (C16:0), EC 2.3.1.15
   Glycerol 3-phosphate + Palmitoyl-ACP (n-C16:0ACP) -> 1-hexadecanoyl-sn-glycerol 3-phosphate + acyl carrier protein  (cytoplasm)
   Genes: PAM18_RS06445 or WP_003085061.1 or (PAM18_RS02945 and PAM18_RS10230)

49. palmitoyl-1-acylglycerol-3-phosphate O-acyltransferase, EC 2.3.1.51
   1-hexadecanoyl-sn-glycerol 3-phosphate + Palmitoyl-CoA (n-C16:0CoA) -> CoA + 1,2-dihexadecanoyl-sn-glycerol 3-phosphate  (cytoplasm)
   Genes: PAM18_RS12895 or WP_014602678.1 or PAM18_RS00025 or PAM18_RS22695 or PAM18_RS01805

50. CDP-diacylglycerol synthetase (n-C16:0), EC 2.7.7.41
   CTP + H+ + 1,2-dihexadecanoyl-sn-glycerol 3-phosphate -> CDP-1,2-dihexadecanoylglycerol + Diphosphate  (cytoplasm)
   Genes: PAM18_RS06555 or PAM18_RS12900 or WP_014602858.1 or WP_003092388.1

51. Phosphatidylglycerol synthase (n-C16:0), EC 2.7.8.5
   CDP-1,2-dihexadecanoylglycerol + Glycerol 3-phosphate -> CMP + H+ + Phosphatidylglycerophosphate (dihexadecanoyl, n-C16:0)  (cytoplasm)
   Genes: WP_003090349.1 or PAM18_RS12370 or PAM18_RS12875

52. phosphatidylglycerol phosphate phosphatase (n-C16:0), EC 3.1.3.27
   H2O + Phosphatidylglycerophosphate (dihexadecanoyl, n-C16:0) -> Phosphatidylglycerol (dihexadecanoyl, n-C16:0) + phosphate  (cytoplasm)
   Genes: PAM18_RS04530 or WP_003113053.1

53. Phosphatidylserine syntase (n-C16:0), EC 2.7.8.8
   CDP-1,2-dihexadecanoylglycerol + L-serine -> CMP + H+ + phosphatidylserine (dihexadecanoyl, n-C16:0)  (cytoplasm)
   Genes: PAM18_RS24580

54. Phosphatidylserine decarboxylase (n-C16:0), EC 4.1.1.65
   H+ + phosphatidylserine (dihexadecanoyl, n-C16:0) -> CO2 + phosphatidylethanolamine (dihexadecanoyl, n-C16:0)  (cytoplasm)
   Genes: PAM18_RS25940

55. 1-hexadecanoyl-sn-glycerol 3-phosphate O-acyltransferase (n-C16:0), EC 2.3.1.51
   1-hexadecanoyl-sn-glycerol 3-phosphate + Palmitoyl-ACP (n-C16:0ACP) -> acyl carrier protein + 1,2-dihexadecanoyl-sn-glycerol 3-phosphate  (cytoplasm)
   Genes: PAM18_RS01805 or WP_014602678.1 or PAM18_RS12895 or PAM18_RS22695 or PAM18_RS00025

56. Lysophospholipase L1 (2-acylglycerophosphotidate, n-C16:0), EC 3.1.1.5
   1-hexadecanoyl-sn-glycerol 3-phosphate + H2O -> Glycerol 3-phosphate + H+ + Hexadecanoate (n-C16:0)  (cytoplasm)
   Genes: PAM18_RS01545 or WP_003122122.1 or PAM18_RS08555

57. glycerol-3-phosphate acyltransferase (C16:1), EC 2.3.1.15
   Glycerol 3-phosphate + cis-hexadec-9-enoyl-[acyl-carrier protein] (n-C16:1) -> 1-hexadec-9-enoyl-sn-glycerol 3-phosphate + acyl carrier protein  (cytoplasm)
   Genes: WP_003085061.1 or PAM18_RS06445 or (PAM18_RS10230 and PAM18_RS02945)

58. 1-hexadec-7-enoyl-sn-glycerol 3-phosphate O-acyltransferase (n-C16:1), EC 2.3.1.51
   1-hexadec-9-enoyl-sn-glycerol 3-phosphate + cis-hexadec-9-enoyl-[acyl-carrier protein] (n-C16:1) -> acyl carrier protein + 1,2-dihexadec-9-enoyl-sn-glycerol 3-phosphate  (cytoplasm)
   Genes: PAM18_RS01805 or WP_014602678.1 or PAM18_RS12895 or PAM18_RS00025 or PAM18_RS22695

59. CDP-diacylglycerol synthetase (n-C16:1), EC 2.7.7.41
   CTP + H+ + 1,2-dihexadec-9-enoyl-sn-glycerol 3-phosphate -> CDP-1,2-dihexadec-9-enoylglycerol + Diphosphate  (cytoplasm)
   Genes: WP_014602858.1 or PAM18_RS12900 or PAM18_RS06555 or WP_003092388.1

60. Phosphatidylglycerol synthase (n-C16:1), EC 2.7.8.5
   CDP-1,2-dihexadec-9-enoylglycerol + Glycerol 3-phosphate -> CMP + H+ + Phosphatidylglycerophosphate (dihexadec-9-enoyl, n-C16:1)  (cytoplasm)
   Genes: PAM18_RS12875 or PAM18_RS12370 or WP_003090349.1

61. phosphatidylglycerol phosphate phosphatase (n-C16:1), EC 3.1.3.27
   H2O + Phosphatidylglycerophosphate (dihexadec-9-enoyl, n-C16:1) -> Phosphatidylglycerol (dihexadec-9-enoyl, n-C16:1) + phosphate  (cytoplasm)
   Genes: WP_003113053.1 or PAM18_RS04530

62. Phosphatidylserine syntase (n-C16:1), EC 2.7.8.8
   CDP-1,2-dihexadec-9-enoylglycerol + L-serine -> CMP + H+ + phosphatidylserine (dihexadec-9-enoyl, n-C16:1)  (cytoplasm)
   Genes: PAM18_RS24580

63. Phosphatidylserine decarboxylase (n-C16:1), EC 4.1.1.65
   H+ + phosphatidylserine (dihexadec-9-enoyl, n-C16:1) -> CO2 + phosphatidylethanolamine (dihexadec-9enoyl, n-C16:1)  (cytoplasm)
   Genes: PAM18_RS25940

64. Lysophospholipase L1 (2-acylglycerophosphotidate, n-C16:1), EC 3.1.1.5
   1-hexadec-9-enoyl-sn-glycerol 3-phosphate + H2O -> Glycerol 3-phosphate + H+ + Hexadecenoate (n-C16:1)  (cytoplasm)
   Genes: PAM18_RS01545 or PAM18_RS08555 or WP_003122122.1

65. glycerol-3-phosphate acyltransferase (C18:0), EC 2.3.1.15
   Glycerol 3-phosphate + Octadecanoyl-ACP (n-C18:0ACP) -> 1-octadecanoyl-sn-glycerol 3-phosphate + acyl carrier protein  (cytoplasm)
   Genes: WP_003085061.1 or PAM18_RS06445 or (PAM18_RS10230 and PAM18_RS02945)

66. stearoyl-1-acylglycerol-3-phosphate O-acyltransferase, EC 2.3.1.51
   1-octadecanoyl-sn-glycerol 3-phosphate + Stearoyl-CoA (n-C18:0CoA) -> CoA + 1,2-dioctadecanoyl-sn-glycerol 3-phosphate  (cytoplasm)
   Genes: PAM18_RS22695 or PAM18_RS00025 or WP_014602678.1 or PAM18_RS12895 or PAM18_RS01805

67. CDP-diacylglycerol synthetase (n-C18:0), EC 2.7.7.41
   CTP + H+ + 1,2-dioctadecanoyl-sn-glycerol 3-phosphate -> CDP-1,2-dioctadecanoylglycerol + Diphosphate  (cytoplasm)
   Genes: PAM18_RS06555 or PAM18_RS12900 or WP_014602858.1 or WP_003092388.1

68. Phosphatidylglycerol synthase (n-C18:0), EC 2.7.8.5
   CDP-1,2-dioctadecanoylglycerol + Glycerol 3-phosphate -> CMP + H+ + Phosphatidylglycerophosphate (dioctadecanoyl, n-C18:0)  (cytoplasm)
   Genes: WP_003090349.1 or PAM18_RS12370 or PAM18_RS12875

69. phosphatidylglycerol phosphate phosphatase (n-C18:0), EC 3.1.3.27
   H2O + Phosphatidylglycerophosphate (dioctadecanoyl, n-C18:0) -> Phosphatidylglycerol (dioctadecanoyl, n-C18:0) + phosphate  (cytoplasm)
   Genes: WP_003113053.1 or PAM18_RS04530

70. Phosphatidylserine syntase (n-C18:0), EC 2.7.8.8
   CDP-1,2-dioctadecanoylglycerol + L-serine -> CMP + H+ + phosphatidylserine (dioctadecanoyl, n-C18:0)  (cytoplasm)
   Genes: PAM18_RS24580

71. Phosphatidylserine decarboxylase (n-C18:0), EC 4.1.1.65
   H+ + phosphatidylserine (dioctadecanoyl, n-C18:0) -> CO2 + phosphatidylethanolamine (dioctadecanoyl, n-C18:0)  (cytoplasm)
   Genes: PAM18_RS25940

72. 1-octadecanoyl-sn-glycerol 3-phosphate O-acyltransferase (n-C18:0), EC 2.3.1.51
   1-octadecanoyl-sn-glycerol 3-phosphate + Octadecanoyl-ACP (n-C18:0ACP) -> acyl carrier protein + 1,2-dioctadecanoyl-sn-glycerol 3-phosphate  (cytoplasm)
   Genes: WP_014602678.1 or PAM18_RS12895 or PAM18_RS00025 or PAM18_RS22695 or PAM18_RS01805

73. Lysophospholipase L1 (2-acylglycerophosphotidate, n-C18:0), EC 3.1.1.5
   1-octadecanoyl-sn-glycerol 3-phosphate + H2O -> Glycerol 3-phosphate + H+ + octadecanoate (n-C18:0)  (cytoplasm)
   Genes: WP_003122122.1 or PAM18_RS08555 or PAM18_RS01545

74. glycerol-3-phosphate acyltransferase (C18:1), EC 2.3.1.15
   Glycerol 3-phosphate + cis-octadec-11-enoyl-[acyl-carrier protein] (n-C18:1) -> 1-octadec-11-enoyl-sn-glycerol 3-phosphate + acyl carrier protein  (cytoplasm)
   Genes: WP_003085061.1 or PAM18_RS06445 or (PAM18_RS02945 and PAM18_RS10230)

75. 1-octadec-7-enoyl-sn-glycerol 3-phosphate O-acyltransferase (n-C18:1), EC 2.3.1.51
   1-octadec-11-enoyl-sn-glycerol 3-phosphate + cis-octadec-11-enoyl-[acyl-carrier protein] (n-C18:1) -> acyl carrier protein + 1,2-dioctadec-11-enoyl-sn-glycerol 3-phosphate  (cytoplasm)
   Genes: PAM18_RS01805 or PAM18_RS00025 or PAM18_RS22695 or WP_014602678.1 or PAM18_RS12895

76. CDP-diacylglycerol synthetase (n-C18:1), EC 2.7.7.41
   CTP + H+ + 1,2-dioctadec-11-enoyl-sn-glycerol 3-phosphate -> CDP-1,2-dioctadec-11-enoylglycerol + Diphosphate  (cytoplasm)
   Genes: WP_014602858.1 or PAM18_RS12900 or PAM18_RS06555 or WP_003092388.1

77. Phosphatidylglycerol synthase (n-C18:1), EC 2.7.8.5
   CDP-1,2-dioctadec-11-enoylglycerol + Glycerol 3-phosphate -> CMP + H+ + Phosphatidylglycerophosphate (dioctadec-11-enoyl, n-C18:1)  (cytoplasm)
   Genes: PAM18_RS12875 or PAM18_RS12370 or WP_003090349.1

78. phosphatidylglycerol phosphate phosphatase (n-C18:1), EC 3.1.3.27
   H2O + Phosphatidylglycerophosphate (dioctadec-11-enoyl, n-C18:1) -> Phosphatidylglycerol (dioctadec-11-enoyl, n-C18:1) + phosphate  (cytoplasm)
   Genes: WP_003113053.1 or PAM18_RS04530

79. Phosphatidylserine syntase (n-C18:1), EC 2.7.8.8
   CDP-1,2-dioctadec-11-enoylglycerol + L-serine -> CMP + H+ + phosphatidylserine (dioctadec-11-enoyl, n-C18:1)  (cytoplasm)
   Genes: PAM18_RS24580

80. Phosphatidylserine decarboxylase (n-C18:1), EC 4.1.1.65
   H+ + phosphatidylserine (dioctadec-11-enoyl, n-C18:1) -> CO2 + phosphatidylethanolamine (dioctadec-11-enoyl, n-C18:1)  (cytoplasm)
   Genes: PAM18_RS25940

81. Lysophospholipase L1 (2-acylglycerophosphotidate, n-C18:1), EC 3.1.1.5
   1-octadec-11-enoyl-sn-glycerol 3-phosphate + H2O -> Glycerol 3-phosphate + H+ + octadecenoate (n-C18:1)  (cytoplasm)
   Genes: PAM18_RS01545 or WP_003122122.1 or PAM18_RS08555

82. anteisopentadecanoyl-glycerol-3-phosphate O-acyltransferase, EC 2.3.1.15
   fa4coa,Anteiso-C15:0 CoA Anteisopentadecanoyl-CoA + Glycerol 3-phosphate + H+ -> 1-anteisopentadecanoyl-sn-glycerol 3-phosphate (12-methyl-tetradecanoyl, anteiso-C15) + CoA  (cytoplasm)
   Genes: PAM18_RS06445 or WP_003085061.1 or (PAM18_RS10230 and PAM18_RS02945)

83. anteisopentadecanoyl-1-acylglycerol-3-phosphate O-acyltransferase, EC 2.3.1.51
   1-anteisopentadecanoyl-sn-glycerol 3-phosphate (12-methyl-tetradecanoyl, anteiso-C15) + fa4coa,Anteiso-C15:0 CoA Anteisopentadecanoyl-CoA -> CoA + H+ + 1,2-dianteisopentadecanoyl-sn-glycerol 3-phosphate (12-methyl-tetradecanoyl, anteiso-C15)  (cytoplasm)
   Genes: PAM18_RS01805 or WP_014602678.1 or PAM18_RS12895 or PAM18_RS00025 or PAM18_RS22695

84. anteisopentadecanoyl-phosphatidate cytidylyltransferase, EC 2.7.7.41
   CTP + H+ + 1,2-dianteisopentadecanoyl-sn-glycerol 3-phosphate (12-methyl-tetradecanoyl, anteiso-C15) -> CDP-1,2-dianteisopentadecanoylglycerol (12-methyl-tetradecanoyl, anteiso-C15) + Diphosphate  (cytoplasm)
   Genes: WP_003092388.1 or PAM18_RS06555 or WP_014602858.1 or PAM18_RS12900

85. anteisopentadecanoyl-CDPdiacylglycerolsn-glycerol-3-phosphate 3-phosphatidyltransferase, EC 2.7.8.5
   CDP-1,2-dianteisopentadecanoylglycerol (12-methyl-tetradecanoyl, anteiso-C15) + Glycerol 3-phosphate -> CMP + H+ + Phosphatidylglycerophosphate (12-methyl-tetradecanoyl, anteiso-C15)  (cytoplasm)
   Genes: WP_003090349.1 or PAM18_RS12370 or PAM18_RS12875

86. anteisopentadecanoyl-Phosphatidylglycerophosphate phosphohydrolase, EC 3.1.3.27
   H2O + Phosphatidylglycerophosphate (12-methyl-tetradecanoyl, anteiso-C15) -> Phosphatidylglycerol (12-methyl-tetradecanoyl, anteiso-C15) + phosphate  (cytoplasm)
   Genes: PAM18_RS04530 or WP_003113053.1

87. anteisopentadecanoyl-CDPdiacylglycerol-serine O-phosphatidyltransferase, EC 2.7.8.8
   CDP-1,2-dianteisopentadecanoylglycerol (12-methyl-tetradecanoyl, anteiso-C15) + L-serine -> CMP + H+ + Phosphatidylserine (12-methyl-tetradecanoyl, anteiso-C15)  (cytoplasm)
   Genes: PAM18_RS24580

88. anteisopentadecanoyl-phosphatidylserine decarboxylase, EC 4.1.1.65
   H+ + Phosphatidylserine (12-methyl-tetradecanoyl, anteiso-C15) -> CO2 + Phosphatidylethanolamine (12-methyl-tetradecanoyl, anteiso-C15)  (cytoplasm)
   Genes: PAM18_RS25940

89. anteisoheptadecanoyl-glycerol-3-phosphate O-acyltransferase, EC 2.3.1.15
   fa12coa,Anteiso-C17:0 CoA Anteisoheptadecanoyl-CoA + Glycerol 3-phosphate -> 1-anteisoheptadecanoyl-sn-glycerol 3-phosphate (14-methyl-hexadecanoyl, anteiso-C17) + CoA  (cytoplasm)
   Genes: PAM18_RS06445 or WP_003085061.1 or (PAM18_RS02945 and PAM18_RS10230)

90. anteisoheptadecanoyl-1-acylglycerol-3-phosphate O-acyltransferase, EC 2.3.1.51
   1-anteisoheptadecanoyl-sn-glycerol 3-phosphate (14-methyl-hexadecanoyl, anteiso-C17) + fa12coa,Anteiso-C17:0 CoA Anteisoheptadecanoyl-CoA -> CoA + 1,2-dianteisoheptadecanoyl-sn-glycerol 3-phosphate (14-methyl-hexadecanoyl, anteiso-C17)  (cytoplasm)
   Genes: WP_014602678.1 or PAM18_RS12895 or PAM18_RS22695 or PAM18_RS00025 or PAM18_RS01805

91. anteisoheptadecanoyl-phosphatidate cytidylyltransferase, EC 2.7.7.41
   CTP + H+ + 1,2-dianteisoheptadecanoyl-sn-glycerol 3-phosphate (14-methyl-hexadecanoyl, anteiso-C17) -> CDP-1,2-dianteisoheptadecanoylglycerol (14-methyl-hexadecanoyl, anteiso-C17) + Diphosphate  (cytoplasm)
   Genes: WP_003092388.1 or PAM18_RS06555 or WP_014602858.1 or PAM18_RS12900

92. anteisoheptadecanoyl-CDPdiacylglycerolsn-glycerol-3-phosphate 3-phosphatidyltransferase, EC 2.7.8.5
   CDP-1,2-dianteisoheptadecanoylglycerol (14-methyl-hexadecanoyl, anteiso-C17) + Glycerol 3-phosphate -> CMP + H+ + Phosphatidylglycerophosphate (14-methyl-hexadecanoyl, anteiso-C17)  (cytoplasm)
   Genes: WP_003090349.1 or PAM18_RS12875 or PAM18_RS12370

93. anteisoheptadecanoyl-Phosphatidylglycerophosphate phosphohydrolase, EC 3.1.3.27
   H2O + Phosphatidylglycerophosphate (14-methyl-hexadecanoyl, anteiso-C17) -> Phosphatidylglycerol (14-methyl-hexadecanoyl, anteiso-C17) + phosphate  (cytoplasm)
   Genes: PAM18_RS04530 or WP_003113053.1

94. anteisoheptadecanoyl-CDPdiacylglycerol-serine O-phosphatidyltransferase, EC 2.7.8.8
   CDP-1,2-dianteisoheptadecanoylglycerol (14-methyl-hexadecanoyl, anteiso-C17) + L-serine -> CMP + H+ + Phosphatidylserine (14-methyl-hexadecanoyl, anteiso-C17)  (cytoplasm)
   Genes: PAM18_RS24580

95. anteisoheptadecanoyl-phosphatidylserine decarboxylase, EC 4.1.1.65
   H+ + Phosphatidylserine (14-methyl-hexadecanoyl, anteiso-C17) -> CO2 + Phosphatidylethanolamine (14-methyl-hexadecanoyl, anteiso-C17)  (cytoplasm)
   Genes: PAM18_RS25940

96. isotetradecanoyl-glycerol-3-phosphate O-acyltransferase, EC 2.3.1.15
   Glycerol 3-phosphate + H+ + fa1coa,Iso-C14:0 CoA Isotetradecanoyl-CoA -> 1-isotetradecanoyl-sn-glycerol 3-phosphate (12-methyl-tridecanoyl, iso-C14) + CoA  (cytoplasm)
   Genes: PAM18_RS06445 or WP_003085061.1 or (PAM18_RS10230 and PAM18_RS02945)

97. isotetradecanoyl-1-acylglycerol-3-phosphate O-acyltransferase, EC 2.3.1.51
   1-isotetradecanoyl-sn-glycerol 3-phosphate (12-methyl-tridecanoyl, iso-C14) + fa1coa,Iso-C14:0 CoA Isotetradecanoyl-CoA -> CoA + H+ + 1,2-diisotetradecanoyl-sn-glycerol 3-phosphate (12-methyl-tridecanoyl, iso-C14)  (cytoplasm)
   Genes: PAM18_RS01805 or WP_014602678.1 or PAM18_RS12895 or PAM18_RS22695 or PAM18_RS00025

Subsystem: Glycerophospholipid metabolism